One subsystem of photoautotrophy (WiFuchs/cvmax), a genome-scale metabolic model of an organism or community that the file does not name: 3 reactions and 1 gene.
The model file names no subsystems; reactions are grouped by the subsystem or pathway that their identifiers have in BiGG, VMH, KEGG or MetaCyc, so a group may be only a fragment of its pathway.

- ATP + L-Glutamate + Ammonium → ADP + L-Glutamine + H+ + Phosphate in the mitochondrion. glutamate---ammonia ligase, mitochondria (EC 6.3.1.2), encoded by maker_Scaffold_352-augustus-gene-0.92.
- ATP + L-Glutamate + Ammonium → ADP + L-Glutamine + H+ + Phosphate in the chloroplast. glutamate---ammonia ligase, chloroplast (EC 6.3.1.2), encoded by maker_Scaffold_352-augustus-gene-0.92.
- 2-Oxoglutarate + L-Glutamine + H+ + NADH → 2 L-Glutamate + NAD+ in the chloroplast. glutamate synthase (NADH) (EC 1.4.1.14), no gene assigned.

Subsystem: Glutamate metabolism;Nitrogen metabolism